One subsystem of Gut microbiome atlas model msp_0155, a genome-scale metabolic model of Parabacteroides sp. 426-9 (metagenomic species pangenome msp_0155): 9 reactions.
The model file names no subsystems; reactions are grouped by the subsystem or pathway that their identifiers have in BiGG, VMH, KEGG or MetaCyc, so a group may be only a fragment of its pathway.

1. ATP:pyridoxal 5'-phosphotransferase, EC 2.7.1.35
   ATP + Pyridoxal => ADP + Pyridoxal phosphate  (cytosol)

2. ATP:pyridoxal 5'-phosphotransferase, EC 2.7.1.35
   ATP + Pyridoxol => ADP + Pyridoxine phosphate  (cytosol)

3. ATP:pyridoxal 5'-phosphotransferase, EC 2.7.1.35
   ATP + PM => ADP + Pyridoxamine phosphate  (cytosol)

4. 4-phospho-D-erythronate:NAD+ 2-oxidoreductase, EC 1.1.1.290
   NAD + 4-Phosphoerythronate <=> NADH + H+ + 2-Oxo-3-hydroxy-4-phosphobutanoate  (cytosol)

5. O-Phospho-4-hydroxy-L-threonine:2-oxoglutarate aminotransferase, EC 2.6.1.52
   2-Oxoglutarate + 4-(Phosphonooxy)-threonine <=> L-Glutamate + 2-Oxo-3-hydroxy-4-phosphobutanoate  (cytosol)

6. O-Phospho-4-hydroxy-L-threonine phospho-lyase (adding water), EC 4.2.3.1
   H2O + 4-(Phosphonooxy)-threonine => Phosphate + H+ + 4-Hydroxy-L-threonine  (cytosol)

7. NAD-dependent threonine 4-phosphate dehydrogenase, EC 1.1.1.262
   NAD + 4-(Phosphonooxy)-threonine <=> NADH + H+ + 2-Amino-3-oxo-4-phosphonooxybutyrate  (cytosol)

8. rxn05116
   H+ + 2-Amino-3-oxo-4-phosphonooxybutyrate => CO2 + 3-Amino-2-oxopropyl phosphate  (cytosol)

9. pyridoxine 5'-phosphate synthase, EC 2.6.99.2
   1-deoxy-D-xylulose5-phosphate + 3-Amino-2-oxopropyl phosphate => 2 H2O + Phosphate + 2 H+ + Pyridoxine phosphate  (cytosol)

Subsystem: Vitamin B6 metabolism